2702.509 (emmamglass/bacterialvaginosis_interactions): Peptidoglycan biosynthesis
Organism: Gardnerella vaginalis
8 reactions and 7 genes.
The model file names no subsystems; reactions are grouped by the subsystem or pathway that their identifiers have in BiGG, VMH, KEGG or MetaCyc, so a group may be only a fragment of its pathway.
Identifiers like agc:BSY240_3835 are KEGG genes, often of other species, which seem to stand in for this genome's matching genes.

- Bactoprenyl diphosphate + H2O -> Phosphate + 2 H+ + Undecaprenylphosphate in the cytosol. Undecaprenyl-diphosphate phosphohydrolase (EC 3.6.1.27), encoded by agc:BSY240_3835 or asla:NCTC11923_00746.
- Undecaprenylphosphate + UDPMurAc(oyl-L-Ala-D-gamma-Glu-L-Lys-D-Ala-D-Ala) <-> MurAc(oyl-L-Ala-D-gamma-Glu-L-Lys-D-Ala-D-Ala)-diphospho- undecaprenol + UMP in the cytosol. Udpmurac(Oyl-L-Ala-D-Gamma-Glu-L-Lys-D-Ala-D-Ala):Undecaprenyl-Phosphate Phospho-N-Acetylmuramoyl-Pentapeptide-Transferase (EC 2.7.8.13), encoded by gva:HMPREF0424_1104.
- UDP-N-acetylmuramoyl-L-alanyl-D-glutamyl-6-carboxy-L-lysyl-D-alanyl- D-alanine + Undecaprenylphosphate <-> Undecaprenyl-diphospho-N-acetylmuramoyl-L-alanyl-D-glutamyl-meso-2-6-diaminopimeloyl-D-alanyl-D-alanine + UMP in the cytosol. Udp-N-Acetylmuramoyl-L-Alanyl-Gamma-D-Glutamyl-Meso-2,6-Diaminopimeloyl-D-Alanyl-D-Alanine:Undecaprenyl-Phosphate Phospho-N-Acetylmuramoyl-Pentapeptide-Transferase (EC 2.7.8.13), encoded by gva:HMPREF0424_1104.
- Undecaprenyl-diphospho-N-acetylmuramoyl-L-alanyl-D-glutamyl-meso-2-6-diaminopimeloyl-D-alanyl-D-alanine + UDP-N-acetylglucosamine <-> Undecaprenyl-diphospho-N-acetylmuramoyl--N-acetylglucosamine-L-ala-D-glu-meso-2-6-diaminopimeloyl-D-ala-D-ala + UDP in the cytosol. Udp-N-Acetyl-D-Glucosamine:Undecaprenyl-Diphospho-N-Acetylmuramoyl-L-Alanyl-Gamma-D-Glutamyl-Meso-2,6-Diaminopimeloyl-D-Alanyl-D-Alanine 4-Beta-N-Acetylglucosaminlytransferase (EC 2.4.1.227), encoded by lxy:O159_16300 or gva:HMPREF0424_1101.
- UDP-N-acetylglucosamine + MurAc(oyl-L-Ala-D-gamma-Glu-L-Lys-D-Ala-D-Ala)-diphospho- undecaprenol <-> Undecaprenyl-diphospho-N-acetylmuramoyl-(N-acetylglucosamine)-L-alanyl-gamma-D-glutamyl-L-lysyl-D-alanyl-D-alanine + UDP in the cytosol. Udp-N-Acetyl-D-Glucosamine:N-Acetyl-Alpha-D-Muramyl(Oyl-L-Ala-Gamma-D-Glu-L-Lys-D-Ala-D-Ala)-Diphosphoundecaprenol 4-Beta-N-Acetylglucosaminlytransferase (EC 2.4.1.227), encoded by lxy:O159_16300 or gva:HMPREF0424_1101.
- UDP-N-acetylmuramoyl-L-alanyl-D-glutamyl-L-lysine + ATP + Ala-Ala <-> UDP-N-acetylmuramoyl-L-alanyl-D-glutamyl-L-lysyl-D-alanyl-D-alanine + ADP + Phosphate + H+ in the cytosol. Udp-N-Acetylmuramoyl-L-Alanyl-D-Glutamyl-L-Lysine:Alanyl-D-Alanine Ligase (Adp-Forming) (EC 6.3.2.10), encoded by gva:HMPREF0424_1105 or slac:SKTS_14590.
- ATP + L-Lysine + UDP-N-acetylmuramoyl-L-alanyl-D-glutamate -> UDP-N-acetylmuramoyl-L-alanyl-gamma-D-glutamyl-L-lysine + ADP + Phosphate + H+ in the cytosol. UDP-N-acetylmuramoyl-L-alanyl-D-glutamate:L-lysine ligase (EC 6.3.2.7), no gene assigned.
- UDP-N-acetylmuramoyl-L-alanyl-gamma-D-glutamyl-L-lysine + ATP + Ala-Ala -> UDPMurAc(oyl-L-Ala-D-gamma-Glu-L-Lys-D-Ala-D-Ala) + ADP + Phosphate + H+ in the cytosol. UDP-N-acetylmuramoyl-L-alanyl-D-glutamyl-L-lysine:alanyl-D-alanine (EC 6.3.2.10), no gene assigned.

Genes: gva:HMPREF0424_1104, agc:BSY240_3835, asla:NCTC11923_00746, lxy:O159_16300, gva:HMPREF0424_1101, gva:HMPREF0424_1105, slac:SKTS_14590